Folate Metabolism in Escherichia coli str. K-12 substr. MG1655
Subsystem of model (KeitaS/drug), a genome-scale metabolic model of Escherichia coli str. K-12 substr. MG1655. It holds 9 reactions and 10 genes.

- H2O + Glycolaldehyde + Nicotinamide adenine dinucleotide -> Glycolate + 2 H+ + Nicotinamide adenine dinucleotide - reduced in the cytoplasm. Glycolaldehyde dehydrogenase (EC 1.2.1.21), encoded by aldA [b1415].
- 5-Formyltetrahydrofolate + H+ -> H2O + 5,10-Methenyltetrahydrofolate in the cytoplasm. Aminomethyltransferase (EC 2.1.2.10), encoded by fau [b2912].
- H2O + 5,10-Methenyltetrahydrofolate <-> 10-Formyltetrahydrofolate + H+ in the cytoplasm. methenyltetrahydrofolate cyclohydrolase (EC 1.5.1.15, 3.5.4.9), encoded by folD [b0529].
- H2O + 10-Formyltetrahydrofolate -> 5,6,7,8-Tetrahydrofolate + Formate + H+ in the cytoplasm. formyltetrahydrofolate deformylase (EC 3.5.1.10), encoded by purU [b1232].
- 5,6,7,8-Tetrahydrofolate + ATP + Formate -> Phosphate + 10-Formyltetrahydrofolate + ADP in the cytoplasm. formate-tetrahydrofolate ligase (EC 6.3.4.3), no gene assigned.
- Glycine + Nicotinamide adenine dinucleotide + 5,6,7,8-Tetrahydrofolate -> Ammonium + 5,10-Methylenetetrahydrofolate + Nicotinamide adenine dinucleotide - reduced + CO2 in the cytoplasm. Glycine Cleavage System (EC 1.4.4.2, 1.8.1.4, 2.1.2.10), encoded by gcvH [b2904] and gcvP [b2903] and gcvT [b2905] and lpd [b0116].
- Nicotinamide adenine dinucleotide phosphate + 5,10-Methylenetetrahydrofolate <-> Nicotinamide adenine dinucleotide phosphate - reduced + 5,10-Methenyltetrahydrofolate in the cytoplasm. methylenetetrahydrofolate dehydrogenase (NADP) (EC 1.5.1.5), encoded by folD [b0529].
- 5,10-Methenyltetrahydrofolate + H2O -> H+ + 5-Formyltetrahydrofolate in the cytoplasm. Tetrahydrofolate aminomethyltransferase (EC 2.1.2.10), encoded by glyA [b2551].
- 2 H+ + 5,10-Methylenetetrahydrofolate + Nicotinamide adenine dinucleotide - reduced -> Nicotinamide adenine dinucleotide + 5-Methyltetrahydrofolate in the cytoplasm. 5,10-methylenetetrahydrofolate reductase (NADH) (EC 1.5.1.20), encoded by metF [b3941].